filtered-Reactions.tbl (DriesClose/Validation-PaRMMoSaHN): BIFIDOSHUNT2
Organism: an organism or community that the file does not name
35 reactions and 12 genes.

1. ATP:D-glucose 6-phosphotransferase (rxn00216_c0), EC 2.7.1.1, 2.7.1.2
   D-Glucose + ATP -> H+ + ADP + D-glucose-6-phosphate  (cytosol)
   Genes: NOEMGP_13210

2. D-glucose-6-phosphate aldose-ketose-isomerase (rxn00558_c0), EC 5.3.1.9
   D-glucose-6-phosphate <-> D-fructose-6-phosphate  (cytosol)
   Genes: NOEMGP_13320

3. D-Fructose 6-phosphate:D-glyceraldehyde-3-phosphate glycolaldehyde transferase (rxn00785_c0), EC 2.2.1.1
   D-fructose-6-phosphate + Glyceraldehyde3-phosphate <-> D-Xylulose5-phosphate + D-Erythrose4-phosphate  (cytosol)
   Genes: NOEMGP_13215

4. D-Ribulose-5-phosphate 3-epimerase (rxn01116_c0), EC 5.1.3.1
   D-Ribulose5-phosphate <-> D-Xylulose5-phosphate  (cytosol)
   Genes: NOEMGP_01975

5. Sedoheptulose-7-phosphate:D-glyceraldehyde-3-phosphate glycolaldehyde transferase (rxn01200_c0), EC 2.2.1.1
   Glyceraldehyde3-phosphate + Sedoheptulose7-phosphate <-> ribose-5-phosphate + D-Xylulose5-phosphate  (cytosol)
   Genes: NOEMGP_13215

6. sedoheptulose-7-phosphate:D-glyceraldehyde-3-phosphate glycolaldehydetransferase (rxn04443_c0), EC 2.2.1.1
   ribose-5-phosphate + Aminofructose 6-phosphate <-> Sedoheptulose7-phosphate + Iminoerythrose 4-phosphate  (cytosol)
   Genes: NOEMGP_13215

7. D-Sedoheptulose-7-phosphate:thiamin diphosphate glycolaldehydetransferase (rxn04678_c0), EC 2.2.1.1
   TPP + Sedoheptulose7-phosphate <-> ribose-5-phosphate + 2-(1,2-Dihydroxyethyl)-TPP  (cytosol)
   Genes: NOEMGP_13215

8. D-xylulose-5-phosphate:thiamin diphosphate glycolaldehydetransferase (rxn04676_c0), EC 2.2.1.1
   TPP + D-Xylulose5-phosphate <-> Glyceraldehyde3-phosphate + 2-(1,2-Dihydroxyethyl)-TPP  (cytosol)
   Genes: NOEMGP_13215

9. D-Glyceraldehyde-3-phosphate:NAD+ oxidoreductase(phosphorylating) (rxn00781_c0), EC 1.2.1.12
   Phosphate + NAD + Glyceraldehyde3-phosphate <-> H+ + NADH + 1,3-Bisphospho-D-glycerate  (cytosol)
   Genes: NOEMGP_21550

10. ATP:3-phospho-D-glycerate 1-phosphotransferase (rxn01100_c0), EC 2.7.2.3
   ATP + 3-Phosphoglycerate <-> ADP + 1,3-Bisphospho-D-glycerate  (cytosol)
   Genes: NOEMGP_21555

11. Sedoheptulose-7-phosphate:D-glyceraldehyde-3-phosphate glycolaldehyde transferase (rxn15228_c0), EC 2.2.1.1
   Glyceraldehyde3-phosphate + Sedoheptulose7-phosphate <-> D-Xylulose5-phosphate + alpha-D-Ribose 5-phosphate  (cytosol)
   Genes: NOEMGP_13215

12. beta-D-Fructose 6-phosphate:D-glyceraldehyde-3-phosphate glycolaldehyde transferase (rxn15271_c0), EC 2.2.1.1
   Glyceraldehyde3-phosphate + 6-O-phosphonato-beta-D-fructofuranose <-> D-Xylulose5-phosphate + D-Erythrose4-phosphate  (cytosol)
   Genes: NOEMGP_13215

13. sedoheptulose-7-phosphate:D-glyceraldehyde-3-phosphate glycolaldehydetransferase (rxn15630_c0), EC 2.2.1.1
   Aminofructose 6-phosphate + alpha-D-Ribose 5-phosphate <-> Sedoheptulose7-phosphate + Iminoerythrose 4-phosphate  (cytosol)
   Genes: NOEMGP_13215

14. D-Sedoheptulose-7-phosphate:thiamin diphosphate glycolaldehydetransferase (rxn15640_c0), EC 2.2.1.1
   TPP + Sedoheptulose7-phosphate <-> 2-(1,2-Dihydroxyethyl)-TPP + alpha-D-Ribose 5-phosphate  (cytosol)
   Genes: NOEMGP_13215

15. beta-D-Glucose 6-phosphate ketol-isomerase (rxn02380_c0), EC 5.3.1.9
   beta-D-Glucose 6-phosphate <-> D-fructose-6-phosphate  (cytosol)
   Genes: NOEMGP_13320

16. alpha-D-Glucose 6-phosphate ketol-isomerase (rxn01977_c0), EC 5.3.1.9
   D-glucose-6-phosphate <-> beta-D-Glucose 6-phosphate  (cytosol)
   Genes: NOEMGP_13320

17. ATP:acetate phosphotransferase (rxn00225_c0), EC 2.7.2.1
   ATP + Acetate <-> ADP + Acetylphosphate  (cytosol)
   Genes: NOEMGP_01590

18. 2-phospho-D-glycerate hydro-lyase (phosphoenolpyruvate-forming) (rxn00459_c0), EC 4.2.1.11
   2-Phospho-D-glycerate <-> H2O + Phosphoenolpyruvate  (cytosol)
   Genes: NOEMGP_00515

19. ATP:pyruvate 2-O-phosphotransferase (rxn00148_c0), EC 2.7.1.40
   H+ + ADP + Phosphoenolpyruvate -> Pyruvate + ATP  (cytosol)
   Genes: NOEMGP_21165

20. (S)-Lactate:NAD+ oxidoreductase (rxn00499_c0), EC 1.1.1.27
   NAD + L-Lactate <-> Pyruvate + H+ + NADH  (cytosol)
   Genes: NOEMGP_18285

21. GTP:pyruvate 2-O-phosphotransferase (rxn00304_c0), EC 2.7.1.40
   H+ + Phosphoenolpyruvate + GDP -> Pyruvate + GTP  (cytosol)
   Genes: NOEMGP_21165

22. CTP:pyruvate 2-O-phosphotransferase (rxn00411_c0), EC 2.7.1.40
   H+ + Phosphoenolpyruvate + CDP -> Pyruvate + CTP  (cytosol)
   Genes: NOEMGP_21165

23. UTP:pyruvate 2-O-phosphotransferase (rxn00460_c0), EC 2.7.1.40
   H+ + UDP + Phosphoenolpyruvate -> Pyruvate + UTP  (cytosol)
   Genes: NOEMGP_21165

24. ITP:pyruvate 2-O-phosphotransferase (rxn00517_c0), EC 2.7.1.40
   H+ + Phosphoenolpyruvate + IDP -> Pyruvate + ITP  (cytosol)
   Genes: NOEMGP_21165

25. dATP:pyruvate 2-O-phosphotransferase (rxn00840_c0), EC 2.7.1.40
   H+ + Phosphoenolpyruvate + dADP -> Pyruvate + dATP  (cytosol)
   Genes: NOEMGP_21165

26. dGTP:pyruvate 2-O-phosphotransferase (rxn01354_c0), EC 2.7.1.40
   H+ + Phosphoenolpyruvate + dGDP -> Pyruvate + dGTP  (cytosol)
   Genes: NOEMGP_21165

27. NTP:pyruvate O2-phosphotransferase (rxn01667_c0), EC 2.7.1.40
   H+ + Phosphoenolpyruvate + NDP -> Pyruvate + NTP  (cytosol)
   Genes: NOEMGP_21165

28. 2,3-bisphospho-D-glycerate 2-phosphohydrolase (rxn01104_c0), EC 5.4.2.11, 3.1.3.13
   H2O + DPG -> 2 H+ + Phosphate + 3-Phosphoglycerate  (cytosol)
   Genes: NOEMGP_02000

29. 2-Phospho-D-glycerate 2,3-phosphomutase (rxn01106_c0), EC 5.4.2.12
   2-Phospho-D-glycerate <-> 3-Phosphoglycerate  (cytosol)
   Genes: NOEMGP_02000 or NOEMGP_21575

30. ATP:beta-D-glucose 6-phosphotransferase (rxn01169_c0), EC 2.7.1.1, 2.7.1.2
   ATP + beta-D-Glucose -> H+ + ADP + beta-D-Glucose 6-phosphate  (cytosol)
   Genes: NOEMGP_13210

31. 3-Mercaptolactate:NAD+ oxidoreductase (rxn02228_c0), EC 1.1.1.27
   NAD + 3-Mercaptolactate <-> H+ + NADH + Mercaptopyruvate  (cytosol)
   Genes: NOEMGP_18285

32. 3-Phospho-D-erythronate hydro-lyase (rxn02936_c0), EC 4.2.1.11
   3-Phospho-D-erythronate <-> H2O + Phosphoenol-4-deoxy-3-tetrulosonate  (cytosol)
   Genes: NOEMGP_00515

33. ATP:alpha-D-glucose 6-phosphotransferase (rxn15249_c0), EC 2.7.1.1, 2.7.1.2
   ATP + ALPHA-D-GLUCOSE -> H+ + ADP + 6-O-phosphonato-alpha-D-glucopyranose  (cytosol)
   Genes: NOEMGP_13210

34. alpha-D-Glucose 6-phosphate ketol-isomerase (rxn15364_c0), EC 5.3.1.9
   6-O-phosphonato-alpha-D-glucopyranose <-> 6-O-phosphonato-beta-D-fructofuranose  (cytosol)
   Genes: NOEMGP_13320

35. Ribulose Phosphate 3 Epimerase (rxn33862_c0), EC 5.1.3.1
   L-ribulose-5-phosphate <-> L-Xylulose 5-phosphate  (cytosol)
   Genes: NOEMGP_01975